A KEGG organism pathway
Organism: Escherichia coli P12b (Prokaryotes > Bacteria > Enterobacteria > Escherichia)
Genes are placed on KEGG's reference pathway by orthology. The organism may not use every step.

## Interactions and regulation (reference wiring, genes placed by orthology)
- qseC activates qseB, kdpE and P12B_c2655 [glrR] by phosphorylation.
- qseB induces expression of flhD and flhC.
- yfhK activates P12B_c2655 [glrR] by phosphorylation.
- ygaG is linked to R-THMF (relation type not given).
- R-THMF is linked to P12B_c1564 [lsrR] (relation type not given).
- P12B_c1564 [lsrR] represses expression of lsrA, P12B_c1560 [lsrB], lsrC, ydeZ, P12B_c1559 [lsrF], P12B_c1565 [lsrK] and P12B_c1564 [lsrR].
- sdiA induces expression of gadB/gadA and gadC.
- P12B_c3457 [crp] induces expression of yjbK.

## Genes
- ygaG (P12B_c2794): S-ribosylhomocysteine lyase [K07173; EC 4.4.1.21]
- P12B_c4268: RNA-binding protein Hfq [K03666]
- trpE (P12B_c1826): Anthranilate synthase component 1 [K01657; EC 4.1.3.27]
- aroG (P12B_c0716): Phospho-2-dehydro-3-deoxyheptonate aldolase, Phe-sensitive [K01626; EC 2.5.1.54]
- aroH (P12B_c1379): Phospho-2-dehydro-3-deoxyheptonate aldolase, Trp-sensitive [K01626; EC 2.5.1.54]
- aroF (P12B_c2695): Phospho-2-dehydro-3-deoxyheptonate aldolase, Tyr-sensitive [K01626; EC 2.5.1.54]
- qseC (P12B_c3126): sensory histidine kinase in two-component regulatory system with QseB [K07645; EC 2.7.13.3]
- qseB (P12B_c3125): Two component transcriptional regulator, winged helix family precursor [K07666]
- yfhK (P12B_c2657): putative 2-component sensor protein [K07711; EC 2.7.13.3]
- P12B_c2655: hypothetical protein [K07715]
- flhD (P12B_c1193): Transcriptional activator [K02403]
- flhC (P12B_c1194): Flagellar transcriptional activator flhC [K02402]
- kdpE (P12B_c0665): KDP operon transcriptional regulatory protein kdpE [K07667]
- sdiA (P12B_c1149): Regulatory protein SdiA [K07782]
- gadB (P12B_c1636): Glutamate decarboxylase beta [K01580; EC 4.1.1.15]
- gadA (P12B_c3646): Glutamate decarboxylase alpha [K01580; EC 4.1.1.15]
- gadC (P12B_c1637): putative glutamate/gamma-aminobutyrate antiporter [K20265]
- P12B_c1560: hypothetical protein [K10555]
- lsrC (P12B_c1562): Autoinducer-2 ABC transporter, permease protein LsrC [K10556]
- ydeZ (P12B_c1561): Autoinducer-2 ABC transporter, permease protein LsrD [K10557]
- lsrA (P12B_c1563): Putative ABC transporter ATP-binding protein ego [K10558]
- P12B_c1565: hypothetical protein [K11216; EC 2.7.1.189]
- P12B_c1564: hypothetical protein [K11531]
- P12B_c1559: hypothetical protein [K08321; EC 2.3.1.245]
- ydcS (P12B_c1687): Putative ABC transporter periplasmic-binding protein ydcS precursor [K02055]
- P12B_c1684: Putative transport system permease protein [K02053]
- ydcU (P12B_c1685): Inner membrane ABC transporter permease protein ydcU [K02054]
- P12B_c1686: hypothetical protein [K02052]
- livK (P12B_c3556): High-affinity branched-chain amino acid ABC transporter, periplasmic leucine-specific-binding protein LivK [K01999]
- livJ (P12B_c3558): High-affinity amino acid transport protein, periplasmic binding protein [K01999]
- livH (P12B_c3555): High-affinity branched-chain amino acid transport system permease protein livH [K01997]
- livM (P12B_c3554): High-affinity branched-chain amino acid ABC transporter, permease protein LivM [K01998]
- livG (P12B_c3553): High-affinity branched-chain amino acid transport ATP-binding protein livG [K01995]
- livF (P12B_c3552): ATP-binding component of leucine transport [K01996]
- rcsA (P12B_c1071): Colanic acid capsular biosynthesis activation protein A [K07781]
- fadD (P12B_c1276): AMP-dependent synthetase and ligase [K01897; EC 6.2.1.3]
- P12B_c3457: Catabolite gene activator [K10914]
- yjbK (P12B_c4152): Putative regulator [K09823]
- ribA (P12B_c1813): GTP cyclohydrolase-2 [K01497; EC 3.5.4.25]
- ribD (P12B_c0426): Riboflavin biosynthesis protein ribD [K11752; EC 3.5.4.26, 1.1.1.193]
- P12B_c1682: hypothetical protein [K09936]
- P12B_c2083: putative membrane protein [K09936]
- P12B_c1764: Putative transport periplasmic protein [K15580]
- oppA (P12B_c1897): Periplasmic oligopeptide-binding protein [K15580]
- oppB (P12B_c1896): Oligopeptide transport system permease protein oppB [K15581]
- oppC (P12B_c1895): Oligopeptide transport system permease protein oppC [K15582]
- P12B_c1894: Oligopeptide ABC transporter, ATP-binding protein OppD [K15583]
- oppF (P12B_c1893): Oligopeptide ABC transporter, ATP-binding protein OppF [K10823]
- ddpA (P12B_c1642): putative D,D-dipeptide-binding periplasmic protein ddpA precursor [K02035]
- ygiS (P12B_c3120): Putative binding protein ygiS [K02035]
- ddpB (P12B_c1643): Binding-protein-dependent transport systems inner membrane component [K02033]
- ddpC (P12B_c1644): putative D,D-dipeptide transport system permease protein ddpC [K02034]
- ddpD (P12B_c1645): putative D,D-dipeptide transport ATP-binding protein ddpD [K02031]
- ddpF (P12B_c1646): putative D,D-dipeptide transport ATP-binding protein ddpF [K02032]
- yidC (P12B_c3840): Preprotein translocase subunit YidC [K03217]
- secE (P12B_c4093): Preprotein translocase [K03073]
- secG (P12B_c3291): Preprotein translocase IISP family, auxillary membrane component [K03075]
- secY (P12B_c3398): Preprotein translocase subunit secY [K03076]
- P12B_c0419: hypothetical protein [K03210]
- secA (P12B_c0090): preprotein translocase subunit SecA [K03070; EC 7.4.2.8]
- ftsY (P12B_c3562): Cell division protein FtsY [K03110]
- secB (P12B_c3739): Protein-export protein secB [K03071]
- P12B_c2704: Signal recognition particle protein [K03106; EC 3.6.5.4]

This pathway is Quorum sensing - Escherichia coli P12b.
KEGG pathway elp02024
Class: Cellular Processes > Cellular community - prokaryotes

Quorum sensing (QS) is a regulatory system that allows bacteria to share information about cell density and adjust gene expression accordingly. All QS bacteria produce and release chemical signal molecules called autoinducers (AIs) that increase in concentration as a function of cell density. The most commonly studied AIs belong to one of the following three categories: acylated homoserine lactones, also referred to as AI-1, used by Gram-negative bacteria; peptide signals, used by Gram-positive bacteria; and AI-2, used by both Gram-negative and Gram-positive bacteria. QS can be divided into at least 4 steps: production of AIs by the bacterial cell; release of AIs, either actively or passively, into the surrounding environment; recognition of AIs by specific receptors; and leading to changes in gene regulation once they exceed a threshold concentration. The processes controlled by QS include virulence, competence, conjugation, antibiotic production, motility, sporulation, and biofilm formation.
